One subsystem of 948102.3 (emmamglass/ProbioticsAndWomensHealth), a genome-scale metabolic model of Mycobacteroides franklinii: 26 reactions and 35 genes.
The model file names no subsystems; reactions are grouped by the subsystem or pathway that their identifiers have in BiGG, VMH, KEGG or MetaCyc, so a group may be only a fragment of its pathway.
Identifiers like mcub:MCBB_1047 are KEGG genes, often of other species, which seem to stand in for this genome's matching genes.

reaction | equation | compartment | EC | gene rule | PMID
Homoserine O-Succinyltransferase | L-Homoserine + Succinyl-CoA => O-Succinyl-L-homoserine + CoA | cytosol | 2.3.1.46 | mcub:MCBB_1047 or ssyi:EKG83_28255 or mab:MAB_3688 | -
METBALT-RXN | H2O + O-Succinyl-L-homoserine => NH3 + Succinate + H+ + 2-Oxobutyrate | cytosol | 2.5.1.48, 4.3.1.- | msal:DSM43276_01065 | -
O-Succinylhomoserine (Thiol)-Lyase | L-Cysteine + O-Succinyl-L-homoserine => Succinate + H+ + (2R)-2-azaniumyl-4-{[(2R)-2-azaniumyl-2-carboxylatoethyl]sulfanyl}butanoate | cytosol | 2.5.1.48, 4.2.99.9 | msal:DSM43276_01065 | -
Beta-cystathionase | (2R)-2-azaniumyl-4-{[(2R)-2-azaniumyl-2-carboxylatoethyl]sulfanyl}butanoate + H2O => NH3 + Pyruvate + Homocysteine | cytosol | 4.4.1.8 | fia:NA23_01565 | -
L-Cystine L-Cysteine-Lyase (Deaminating) | L-Cystine + H2O <=> Thiocysteine + NH3 + Pyruvate | cytosol | 4.4.1.1, 4.4.1.8 | fia:NA23_01565 or mste:MSTE_03264 | -
3-Mercaptopyruvate:cyanide sulfurtransferase | Mercaptopyruvate + Sulfite <=> Pyruvate + H2S2O3 | cytosol | 2.8.1.2 | msao:MYCSP_00370 or rop:ROP_30000 or mche:BB28_03560 or mste:MSTE_03784 | -
O3-Acetyl-L-serine acetate-lyase (adding hydrogen sulfide) | H2S2O3 + O-Acetyl-L-serine <=> S-sulfocysteine + Acetate + H+ | cytosol | 2.5.1.47, 2.5.1.48 | mei:Msip34_0938 | -
ADENOSYLHOMOCYSTEINASE-RXN | H2O + S-Adenosyl-homocysteine <=> Homocysteine + Adenosine | cytosol | 3.3.1.1 | mabl:MMASJCM_3591 or stl:stu0293 | -
5-Methyltetrahydrofolate:L-homocysteine S-methyltransferase | 5-Methyltetrahydrofolate + Homocysteine <=> L-Methionine + Tetrahydrofolate | cytosol | 2.1.1.13 | daa:AKL17_2636 or mche:BB28_10695 | -
Methionine Adenosyltransferase | H2O + ATP + L-Methionine => Phosphate + PPi + S-Adenosyl-L-methionine + H+ | cytosol | 2.5.1.6 | miz:BAB75_15215 | -
DNA (cytosine-5-)-methyltransferase | DNA cytosine + S-Adenosyl-L-methionine <=> DNA 5-methylcytosine + S-Adenosyl-homocysteine + H+ | cytosol | 2.1.1.37 | ank:AnaeK_3948 or micg:GJV80_18465 | -
S-Adenosyl-L-homocysteine homocysteinylribohydrolase | H2O + S-Adenosyl-homocysteine <=> S-Ribosylhomocysteine + Adenine | cytosol | 3.2.2.9 | bagr:BA6348_10110 | -
S-Methyl-5'-Thioadenosine:Phosphate S-Methyl-5-Thio-Alpha-D-Ribosyl-Transferase | methylthioribose-1-phosphate + Adenine => 5-Methylthioadenosine + Phosphate | cytosol | 2.4.2.28 | thef:E1B22_09150 or tmr:Tmar_1098 or mabl:MMASJCM_4040 | -
5'-methylthioadenosine nucleosidase | H2O + 5-Methylthioadenosine <=> 5-Methylthio-D-ribose + Adenine | cytosol | 3.2.2.16, 3.2.2.9 | bagr:BA6348_10110 | -
ATP:S5-methyl-5-thio-D-ribose 1-phosphotransferase | ATP + 5-Methylthio-D-ribose => ADP + H+ + methylthioribose-1-phosphate | cytosol | 2.7.1.100 | agv:OJF2_44590 | -
5-Methyltetrahydropteroyltriglutamate---Homocysteine S-Methyltransferase | Homocysteine + 5-Methyltetrahydropteroyltri-L-glutamate => L-Methionine + Tetrahydropteroyltri-L-glutamate | cytosol | 2.1.1.14 | gry:D7I44_01340 or miz:BAB75_26070 | -
Acetyl-CoA:L-homoserine O-acetyltransferase | Acetyl-CoA + L-Homoserine => O-Acetyl-L-homoserine + CoA | cytosol | 2.3.1.31 | mcub:MCBB_1047 or ssyi:EKG83_28255 or mab:MAB_3688 | -
O-Acetyl-L-Homoserine Succinate-Lyase (Adding Cysteine) | L-Cysteine + O-Acetyl-L-homoserine => Acetate + H+ + Cystathionine | cytosol | 2.5.1.48 | msal:DSM43276_01065 | -
O-Acetyl-L-Homoserine:Hydrogen Sulfide S-(3-Amino-3-Carboxypropyl)Transferase | H2S + O-Acetyl-L-homoserine => Acetate + Homocysteine | cytosol | 2.5.1.49, 4.2.99.10 | cms:CMS2340 or msal:DSM43276_03484 | -
Serine Acetyltransferase | Acetyl-CoA + L-Serine <=> CoA + O-Acetyl-L-serine | cytosol | 2.3.1.30 | mem:Memar_0453 or vmi:AL543_13765 | -
Cysteine Synthase | H2S + O-Acetyl-L-serine => Acetate + L-Cysteine | cytosol | 2.5.1.47, 2.5.1.65 | nfa:PNF1_240 or deu:DBW_0252 or mabb:MASS_0414 or pfla:Pflav_073950 | -
Cysteine Dioxygenase | L-Cysteine + O2 <=> 3-Sulfinoalanine + H+ | cytosol | 1.13.11.20 | msd:MYSTI_00948 | -
3-Sulfino-L-Alanine:2-Oxoglutarate Aminotransferase | 2-Oxoglutarate + 3-Sulfinoalanine <=> 3-Sulfinopyruvate + L-Glutamate | cytosol | 2.6.1.1 | tts:Ththe16_0341 | -
L-Cysteate:2-oxoglutarate aminotransferase | 2-Oxoglutarate + L-Cysteate <=> 3-Sulfopyruvate + L-Glutamate | cytosol | 2.6.1.1 | tts:Ththe16_0341 | -
CGT | L-Glutamate + Mercaptopyruvate <=> 2-Oxoglutarate + L-Cysteine | cytosol | 2.6.1.1, 2.6.1.3 | tts:Ththe16_0341 | -
L-Cysteine Hydrogen-Sulfide-Lyase (Deaminating; Pyruvate-Forming) | H2O + L-Cysteine => H2S + NH3 + Pyruvate + H+ | cytosol | 4.1.99.1, 4.4.1.1, 4.4.1.28 | fia:NA23_01565 or mste:MSTE_03264 | -

Subsystem: Cysteine and methionine metabolism